One subsystem of Path2Models BMID000000140463, a genome-scale metabolic model of Ralstonia metallidurans (strain CH34 / ATCC 43123 / DSM 2839): 1 reaction and 2 genes.
The model assigns no subsystems; reactions are grouped by the KEGG pathway of their KEGG reaction, so a group may be only a fragment of its pathway. Arrows are two-way because the pipeline did not curate directions.

1. Linoleoyl-CoA,hydrogen-donor:oxygen oxidoreductase, EC 1.14.19.-, 1.14.19.3
   2 H2O + gamma-linolenate + an oxidized electron acceptor ⇌ AH2 + linoleate + dioxygen  (intracellular)
   Genes: MetaCyc_GJ5G_4776_MONOMER or MetaCyc_GJ5G_928_MONOMER
   KEGG R07063

Genes: MetaCyc_GJ5G_4776_MONOMER, MetaCyc_GJ5G_928_MONOMER

Subsystem: Linoleic acid metabolism